Pathway: Metabolic pathways - Prevotella intermedia (part 4 of 4)
KEGG pathway pit01100
Organism: Prevotella intermedia (Prokaryotes > Bacteria > Bacteroidota > Prevotella)
Projected from a reference pathway through KEGG orthologs, so not all of it need apply to this organism.

[Further reactions]
- Dimethylallyl diphosphate <=> tRNA containing 6-isopentenyladenosine. Dimethylallyl diphosphate + tRNA adenine <=> Diphosphate + tRNA containing 6-isopentenyladenosine (R01122, EC 2.5.1.75). Catalysed by tRNA dimethylallyltransferase: miaA_1 (PIN17_A1293), miaA_2 (PIN17_A1658).
- 2-Oxobutanoate <=> Propanoyl-CoA. 2-Oxobutanoate + CoA <=> Propanoyl-CoA + Formate (R06987, EC 2.3.1.54). Catalysed by formate C-acetyltransferase: pflB.
- D-Fructose <=> D-Fructose 6-phosphate. ATP + D-Fructose <=> ADP + D-Fructose 6-phosphate (R00760, EC 2.7.1.4). Catalysed by fructokinase: PIN17_A0136.
- D-Fructose 1-phosphate <=> Glycerone phosphate. D-Fructose 1-phosphate <=> Glycerone phosphate + D-Glyceraldehyde (R02568, EC 4.1.2.13). Catalysed by fructose-bisphosphate aldolase, class II: fba.
- alpha-D-Glucose <=> beta-D-Glucose (R01602, EC 5.1.3.3). Catalysed by aldose 1-epimerase: PIN17_A1821.
- beta-D-Glucose <=> beta-D-Glucose 6-phosphate. ATP + beta-D-Glucose <=> ADP + beta-D-Glucose 6-phosphate (R01600, EC 2.7.1.2). Catalysed by glucokinase: PIN17_A1688.
- alpha-D-Glucose <=> Dextrin. Dextrin + H2O <=> D-Glucose + Dextrin (R01791, EC 3.2.1.3). Catalysed by glucan 1,4-alpha-glucosidase: PIN17_A0139.
- CTP <=> CMP. CTP + H2O <=> CMP + Diphosphate (R00515, EC 3.6.1.-). Catalysed by nucleoside triphosphate pyrophosphatase: maf (PIN17_0319).
- CMP <=> Cytidine. CMP + H2O <=> Cytidine + Orthophosphate (R00511, EC 3.1.3.5). Catalysed by 5'-nucleotidase: PIN17_A1035; 5'/3'-nucleotidase: surE.
- Cytidine <=> Uridine. Cytidine + H2O <=> Uridine + Ammonia (R01878, EC 3.5.4.5). Catalysed by cytidine deaminase: cdd (PIN17_A0347).
- CMP <=> Cytidine. ATP + Cytidine <=> ADP + CMP (R00513, EC 2.7.1.48). Catalysed by uridine kinase: PIN17_A0639, udk (PIN17_A1417).
- CMP <=> Cytidine. UTP + Cytidine <=> UDP + CMP (R00516). Catalysed by uridine kinase: PIN17_A0639, udk.
- CMP <=> Cytidine. GTP + Cytidine <=> GDP + CMP (R00517, EC 2.7.1.48). Catalysed by uridine kinase: PIN17_A0639, udk.
- CMP <=> Cytidine. dATP + Cytidine <=> dADP + CMP (R01548). Catalysed by uridine kinase: PIN17_A0639, udk.
- CMP <=> Cytidine. dGTP + Cytidine <=> dGDP + CMP (R02091). Catalysed by uridine kinase: PIN17_A0639, udk.
- CMP <=> Cytidine. dCTP + Cytidine <=> dCDP + CMP (R02371). Catalysed by uridine kinase: PIN17_A0639, udk.
- CMP <=> Cytidine. dUTP + Cytidine <=> dUDP + CMP (R02372). Catalysed by uridine kinase: PIN17_A0639, udk.
- CDP <=> CMP. ATP + CMP <=> ADP + CDP (R00512, EC 2.7.4.25). Catalysed by CMP/dCMP kinase: cmk (PIN17_0228).
- dUMP <=> dCMP. dCMP + H2O <=> dUMP + Ammonia (R01663, EC 3.5.4.12). Catalysed by dCMP deaminase: PIN17_A1313.
- dUTP <=> UTP. UTP + Formate <=> dUTP + CO2 + H2O (R11635, EC 1.1.98.6). Catalysed by ribonucleoside-triphosphate reductase (formate): nrdD.
- CTP <=> dCTP. CTP + Formate <=> dCTP + CO2 + H2O (R11636, EC 1.1.98.6). Catalysed by ribonucleoside-triphosphate reductase (formate): nrdD.
- L-Serine <=> Dehydroalanine. L-Serine <=> Dehydroalanine + H2O (R00590, EC 4.3.1.17). Catalysed by L-serine dehydratase: PIN17_0351.
- L-Serine <=> 5,10-Methylenetetrahydromethanopterin. L-Serine + 5,6,7,8-Tetrahydromethanopterin <=> 5,10-Methylenetetrahydromethanopterin + Glycine + H2O (R09099, EC 2.1.2.1). Catalysed by glycine hydroxymethyltransferase: glyA.
- N-Acetyl-D-glucosamine <=> N-Acetyl-alpha-D-glucosamine 1-phosphate. N-Acetyl-D-glucosamine + ATP <=> N-Acetyl-alpha-D-glucosamine 1-phosphate + ADP (R08968, EC 2.7.1.162, 2.7.1.-). Catalysed by N-acetylmuramate 1-kinase: PIN17_A1299.
- alpha-D-Ribose 1-phosphate <=> D-Ribose 5-phosphate (R01057, EC 5.4.2.2). Catalysed by phosphoglucomutase: PIN17_0340.
- UMP <=> UTP. UTP + H2O <=> UMP + Diphosphate (R00662, EC 3.6.1.-). Catalysed by nucleoside triphosphate pyrophosphatase: maf.
- UMP <=> Uridine. UMP + H2O <=> Uridine + Orthophosphate (R00963, EC 3.1.3.5). Catalysed by 5'-nucleotidase: PIN17_A1035; 5'/3'-nucleotidase: surE.
- UMP <=> Uracil. UMP + Diphosphate <=> Uracil + 5-Phospho-alpha-D-ribose 1-diphosphate (R00966, EC 2.4.2.9). Catalysed by uracil phosphoribosyltransferase: PIN17_A0307.
- UMP <=> Uridine. UTP + Uridine <=> UDP + UMP (R00967). Catalysed by uridine kinase: PIN17_A0639, udk.
- UMP <=> Uridine. GTP + Uridine <=> GDP + UMP (R00968, EC 2.7.1.48). Catalysed by uridine kinase: PIN17_A0639, udk.
- UMP <=> Uridine. ITP + Uridine <=> IDP + UMP (R00970). Catalysed by uridine kinase: PIN17_A0639, udk.
- UMP <=> Uridine. dGTP + Uridine <=> dGDP + UMP (R01880). Catalysed by uridine kinase: PIN17_A0639, udk.
- UMP <=> Uridine. dTTP + Uridine <=> dTDP + UMP (R02097). Catalysed by uridine kinase: PIN17_A0639, udk.
- UMP <=> Uridine. dCTP + Uridine <=> dCDP + UMP (R02327). Catalysed by uridine kinase: PIN17_A0639, udk.
- UMP <=> Uridine. dUTP + Uridine <=> dUDP + UMP (R02332). Catalysed by uridine kinase: PIN17_A0639, udk.
- Riboflavin <=> FMN. FMN + H2O <=> Riboflavin + Orthophosphate (R00548, EC 3.1.3.2). Catalysed by acid phosphatase (class A): pho (PIN17_A0180).
- Thiamin diphosphate <=> Thiamin monophosphate. Thiamin diphosphate + H2O <=> Thiamin monophosphate + Orthophosphate (R00615, EC 3.6.1.-). Catalysed by ribosome biogenesis GTPase / thiamine phosphate phosphatase: rsgA.
- Thiamin diphosphate <=> Thiamin triphosphate. Thiamin diphosphate + ADP <=> Thiamin triphosphate + AMP (R11319, EC 2.7.4.3). Catalysed by adenylate kinase: PIN17_A1053.
- 2-Polyprenyl-6-methoxy-1,4-benzoquinone <=> 2-Polyprenyl-3-methyl-6-methoxy-1,4-benzoquinone. 2-Polyprenyl-6-methoxy-1,4-benzoquinone + S-Adenosyl-L-methionine <=> 2-Polyprenyl-3-methyl-6-methoxy-1,4-benzoquinone + S-Adenosyl-L-homocysteine (R08774). Catalysed by demethylmenaquinone methyltransferase / 2-methoxy-6-polyprenyl-1,4-benzoquinol methylase: PIN17_A1649.
- Links Ubiquinol and Ubiquinone. 2 Ubiquinol + Oxygen + 4 H+ <=> 2 Ubiquinone + 2 H2O + 4 H+ (R11325, EC 7.1.1.7). Catalysed by cytochrome bd ubiquinol oxidase subunit I: PIN17_0336; cytochrome bd ubiquinol oxidase subunit II: PIN17_0337.
- meso-2,6-Diaminoheptanedioate <=> UDP-N-acetylmuramoyl-L-alanyl-gamma-D-glutamyl-meso-2,6-diaminopimelate. ATP + UDP-N-acetylmuramoyl-L-alanyl-D-glutamate + meso-2,6-Diaminoheptanedioate <=> ADP + Orthophosphate + UDP-N-acetylmuramoyl-L-alanyl-gamma-D-glutamyl-meso-2,6-diaminopimelate (R02788, EC 6.3.2.13). Catalysed by UDP-N-acetylmuramoyl-L-alanyl-D-glutamate--2,6-diaminopimelate ligase: murE (PIN17_A0319).
- UDP-N-acetylmuramoyl-L-alanyl-gamma-D-glutamyl-meso-2,6-diaminopimelate <=> UDP-N-acetylmuramoyl-L-alanyl-D-glutamyl-6-carboxy-L-lysyl-D-alanyl-D-alanine. ATP + UDP-N-acetylmuramoyl-L-alanyl-gamma-D-glutamyl-meso-2,6-diaminopimelate + D-Alanyl-D-alanine <=> ADP + Orthophosphate + UDP-N-acetylmuramoyl-L-alanyl-D-glutamyl-6-carboxy-L-lysyl-D-alanyl-D-alanine (R04617, EC 6.3.2.10). Catalysed by Alr-MurF fusion protein: alr (PIN17_A0068); UDP-N-acetylmuramoyl-tripeptide--D-alanyl-D-alanine ligase: murF (PIN17_A0460).
- UDP-N-acetylmuramoyl-L-alanyl-D-glutamyl-6-carboxy-L-lysyl-D-alanyl-D-alanine <=> Undecaprenyl-diphospho-N-acetylmuramoyl-L-alanyl-D-glutamyl-meso-2,6-diaminopimeloyl-D-alanyl-D-alanine. UDP-N-acetylmuramoyl-L-alanyl-D-glutamyl-6-carboxy-L-lysyl-D-alanyl-D-alanine + di-trans,poly-cis-Undecaprenyl phosphate <=> UMP + Undecaprenyl-diphospho-N-acetylmuramoyl-L-alanyl-D-glutamyl-meso-2,6-diaminopimeloyl-D-alanyl-D-alanine (R05630, EC 2.7.8.13). Catalysed by phospho-N-acetylmuramoyl-pentapeptide-transferase: PIN17_A0318.
- Undecaprenyl-diphospho-N-acetylmuramoyl-L-alanyl-D-glutamyl-meso-2,6-diaminopimeloyl-D-alanyl-D-alanine <=> Undecaprenyl-diphospho-N-acetylmuramoyl-(N-acetylglucosamine)-L-alanyl-D-glutamyl-meso-2,6-diaminopimeloyl-D-alanyl-D-alanine. Undecaprenyl-diphospho-N-acetylmuramoyl-L-alanyl-D-glutamyl-meso-2,6-diaminopimeloyl-D-alanyl-D-alanine + UDP-N-acetyl-alpha-D-glucosamine <=> Undecaprenyl-diphospho-N-acetylmuramoyl-(N-acetylglucosamine)-L-alanyl-D-glutamyl-meso-2,6-diaminopimeloyl-D-alanyl-D-alanine + UDP (R05032, EC 2.4.1.227). Catalysed by UDP-N-acetylglucosamine--N-acetylmuramyl-(pentapeptide) pyrophosphoryl-undecaprenol N-acetylglucosamine transferase: murG (PIN17_A0315).
- Nicotinate D-ribonucleotide <=> Nicotinate. Nicotinate D-ribonucleotide + Diphosphate + ADP + Orthophosphate <=> Nicotinate + 5-Phospho-alpha-D-ribose 1-diphosphate + ATP + H2O + H+ (R01724, EC 6.3.4.21). Catalysed by nicotinate phosphoribosyltransferase: pncB (PIN17_A0536).
- Nicotinate D-ribonucleotide <=> Deamino-NAD+. Deamino-NAD+ + H2O <=> AMP + Nicotinate D-ribonucleotide (R03004, EC 3.6.1.22). Catalysed by NAD+ diphosphatase: PIN17_A1180.
- Nicotinate D-ribonucleotide <=> Nicotinate D-ribonucleoside. Nicotinate D-ribonucleotide + H2O <=> Nicotinate D-ribonucleoside + Orthophosphate (R03346, EC 3.1.3.5). Catalysed by 5'-nucleotidase: PIN17_A1035; 5'/3'-nucleotidase: surE.
- Nicotinate D-ribonucleoside <=> Nicotinate. Nicotinate D-ribonucleoside + Orthophosphate <=> Nicotinate + alpha-D-Ribose 1-phosphate + H+ (R02295, EC 2.4.2.1). Catalysed by purine-nucleoside phosphorylase: punA.
- NAD+ <=> NADP+. ATP + NAD+ <=> ADP + NADP+ (R00104, EC 2.7.1.23). Catalysed by NAD+ kinase: PIN17_A0186.
- NAD+ <=> Nicotinamide. NAD+ + Histone N6-acetyl-L-lysine + H2O <=> Nicotinamide + Histone-L-lysine + O-Acetyl-ADP-ribose + H+ (R10633, EC 2.3.1.286). Catalysed by NAD-dependent protein deacetylase/lipoamidase: npdA (PIN17_A0600).
- NAD+ <=> Nicotinamide. NAD+ + Protein N6-acetyl-L-lysine + H2O <=> Nicotinamide + Protein lysine + O-Acetyl-ADP-ribose + H+ (R10634, EC 2.3.1.286). Catalysed by NAD-dependent protein deacetylase/lipoamidase: npdA.
- dGDP <=> dGTP. dGTP + Pyruvate <=> dGDP + Phosphoenolpyruvate (R01858, EC 2.7.1.40). Catalysed by pyruvate kinase: pyk.
- dGDP <=> dGMP. ATP + dGMP <=> ADP + dGDP (R02090, EC 2.7.4.8). Catalysed by guanylate kinase: gmk.
- dCDP <=> dCMP. ATP + dCMP <=> ADP + dCDP (R01665, EC 2.7.4.25). Catalysed by CMP/dCMP kinase: cmk.
- L-Alanine <=> D-Alanine (R00401, EC 5.1.1.1). Catalysed by Alr-MurF fusion protein: alr.
- Indole <=> L-Tryptophan. L-Tryptophan + H2O <=> Indole + Pyruvate + Ammonia (R00673, EC 4.1.99.1). Catalysed by tryptophanase: PIN17_A1377.
- Thymidine <=> dTMP. ATP + Thymidine <=> ADP + dTMP (R01567, EC 2.7.1.21). Catalysed by thymidine kinase: tdk (PIN17_A1240).
- dTTP <=> dTMP. dTTP + H2O <=> dTMP + Diphosphate (R11323, EC 3.6.1.-). Catalysed by nucleoside triphosphate pyrophosphatase: maf.
- Thymidine <=> dTMP. dTMP + H2O <=> Thymidine + Orthophosphate (R01569, EC 3.1.3.5). Catalysed by 5'-nucleotidase: PIN17_A1035; 5'/3'-nucleotidase: surE.
- Biotin <=> Biotinyl-5'-AMP. ATP + Biotin <=> Diphosphate + Biotinyl-5'-AMP (R01074, EC 6.3.4.15). Catalysed by BirA family transcriptional regulator, biotin operon repressor / biotin---[acetyl-CoA-carboxylase] ligase: PIN17_A1945.
- Biotinyl-5'-AMP <=> Holo-[carboxylase]. Biotinyl-5'-AMP + Apo-[carboxylase] <=> AMP + Holo-[carboxylase] (R05145, EC 6.3.4.15). Catalysed by BirA family transcriptional regulator, biotin operon repressor / biotin---[acetyl-CoA-carboxylase] ligase: PIN17_A1945.
- Starch <=> alpha-D-Glucose. Starch + H2O <=> D-Glucose + Starch (R01790, EC 3.2.1.3). Catalysed by glucan 1,4-alpha-glucosidase: PIN17_A0139.
- Starch <=> Dextrin. Starch <=> Dextrin + Maltose (R02112, EC 3.2.1.1). Catalysed by alpha-amylase: PIN17_A0177; alpha-amylase: PIN17_A1290.
- Maltodextrin <=> Maltose. Maltodextrin + H2O <=> Maltose (R11262, EC 3.2.1.1). Catalysed by alpha-amylase: PIN17_A0177; alpha-amylase: PIN17_A1290.
- Maltose <=> D-Glucose. Amylose + n D-Glucose <=> n Maltose (R05196, EC 2.4.1.25). Catalysed by 4-alpha-glucanotransferase: PIN17_A0138.
- Tetrahydrobiopterin <=> 7,8-Dihydrobiopterin. Tetrahydrobiopterin + NADP+ <=> 7,8-Dihydrobiopterin + NADPH + H+ (R11765, EC 1.5.1.3). Catalysed by dihydrofolate reductase: folA.
- Propanoate <=> Propanoyl phosphate. ATP + Propanoate <=> ADP + Propanoyl phosphate (R01353, EC 2.7.2.1). Catalysed by acetate kinase: ackA.
- D-Tagatose 6-phosphate <=> D-Tagatose 1,6-bisphosphate. D-Tagatose 6-phosphate + ATP <=> D-Tagatose 1,6-bisphosphate + ADP (R03236, EC 2.7.1.11). Catalysed by 6-phosphofructokinase 1: pfkA.
- D-Tagatose 6-phosphate <=> D-Tagatose 1,6-bisphosphate. CTP + D-Tagatose 6-phosphate <=> CDP + D-Tagatose 1,6-bisphosphate (R03237, EC 2.7.1.11). Catalysed by 6-phosphofructokinase 1: pfkA.
- D-Tagatose 6-phosphate <=> D-Tagatose 1,6-bisphosphate. UTP + D-Tagatose 6-phosphate <=> UDP + D-Tagatose 1,6-bisphosphate (R03238, EC 2.7.1.11). Catalysed by 6-phosphofructokinase 1: pfkA.
- D-Tagatose 6-phosphate <=> D-Tagatose 1,6-bisphosphate. ITP + D-Tagatose 6-phosphate <=> IDP + D-Tagatose 1,6-bisphosphate (R03239, EC 2.7.1.11). Catalysed by 6-phosphofructokinase 1: pfkA.
- N-Carbamoylputrescine <=> Putrescine. N-Carbamoylputrescine + H2O <=> Putrescine + CO2 + Ammonia (R01152, EC 3.5.1.53). Catalysed by N-carbamoylputrescine amidase: PIN17_A1639.
- Putrescine <=> N-Acetylputrescine. Acetyl-CoA + Putrescine <=> CoA + N-Acetylputrescine (R01154, EC 2.3.1.57). Catalysed by diamine N-acetyltransferase: PIN17_A1535.
- Agmatine <=> N1-[(S)-3-amino-3-carboxypropyl]agmatine. N1-[(S)-3-amino-3-carboxypropyl]agmatine + NADP+ + H2O <=> Agmatine + L-Aspartate 4-semialdehyde + NADPH + H+ (R13291, EC 1.5.1.55). Catalysed by carboxyaminopropylagmatine dehydrogenase: PIN17_A1064.
- N1-[(S)-3-amino-3-carboxypropyl]agmatine <=> N1-(3-Aminopropyl)agmatine. N1-[(S)-3-amino-3-carboxypropyl]agmatine <=> N1-(3-Aminopropyl)agmatine + CO2 (R13284, EC 4.1.1.127). Catalysed by carboxyaminopropylagmatine decarboxylase: nspC (PIN17_A1632).
- 3'-Phosphoadenylyl sulfate <=> Adenylyl sulfate. 3'-Phosphoadenylyl sulfate + H2O <=> Adenylyl sulfate + Orthophosphate (R00508, EC 3.1.3.7). Catalysed by bifunctional oligoribonuclease and PAP phosphatase NrnA: PIN17_0349.
- sn-Glycerol 3-phosphate <=> Glycerone phosphate. sn-Glycerol 3-phosphate + NAD+ <=> Glycerone phosphate + NADH + H+ (R00842, EC 1.1.1.94). Catalysed by glycerol-3-phosphate dehydrogenase (NAD(P)+): PIN17_A1111.
- sn-Glycerol 3-phosphate <=> Glycerone phosphate. sn-Glycerol 3-phosphate + NADP+ <=> Glycerone phosphate + NADPH + H+ (R00844, EC 1.1.1.94). Catalysed by glycerol-3-phosphate dehydrogenase (NAD(P)+): PIN17_A1111.
- Cardiolipin <=> Phosphatidylglycerol. 2 Phosphatidylglycerol <=> Cardiolipin + Glycerol (R07390, EC 2.7.8.-). Catalysed by cardiolipin synthase A/B: cls_1 (PIN17_A1006), cls_2 (PIN17_A1817).
- D-Glucose 6-phosphate <=> D-Glucose. ATP + D-Glucose <=> ADP + D-Glucose 6-phosphate (R00299, EC 2.7.1.2). Catalysed by glucokinase: PIN17_A1688.
- D-Glucose 6-phosphate <=> D-Fructose 6-phosphate (R00771, EC 5.3.1.9). Catalysed by glucose-6-phosphate isomerase: pgi.
- D-Glucose 6-phosphate <=> 1D-myo-Inositol 3-phosphate (R07324, EC 5.5.1.4). Catalysed by myo-inositol-1-phosphate synthase: PIN17_0280.
- Cys-Gly <=> Glycine + L-Cysteine. Cys-Gly + H2O <=> L-Cysteine + Glycine (R00899, EC 3.4.13.-). Catalysed by dipeptidase D: pepD_1 (PIN17_0066), pepD_2 (PIN17_A0059).
- R-S-Cysteinylglycine <=> S-Substituted L-cysteine. R-S-Cysteinylglycine + H2O <=> S-Substituted L-cysteine + Glycine (R04951, EC 3.4.13.-). Catalysed by dipeptidase D: pepD_1, pepD_2.
- Glutathione disulfide <=> Glutathione. Hydrogen peroxide + 2 Glutathione <=> Glutathione disulfide + 2 H2O (R00274, EC 1.11.1.9). Catalysed by glutathione peroxidase: PIN17_A0601, PIN17_A1406.
- L-Asparagine <=> L-Aspartate. L-Asparagine + H2O <=> L-Aspartate + Ammonia (R00485, EC 3.5.1.1). Catalysed by L-asparaginase: PIN17_A0197, PIN17_A1332.
- ITP <=> IMP. ITP + H2O <=> IMP + Diphosphate (R00720, EC 3.6.1.66). Catalysed by XTP/dITP diphosphohydrolase: rdgB.
- Dolichyl phosphate D-mannose <=> GDP-mannose + Dolichyl phosphate. GDP-mannose + Dolichyl phosphate <=> GDP + Dolichyl phosphate D-mannose (R01009, EC 2.4.1.83). Catalysed by dolichol-phosphate mannosyltransferase: PIN17_A1170.
- Acyl-[acyl-carrier protein] <=> trans-2,3-Dehydroacyl-[acyl-carrier protein]. Acyl-[acyl-carrier protein] + NADP+ <=> trans-2,3-Dehydroacyl-[acyl-carrier protein] + NADPH + H+ (R01404, EC 1.3.1.10). Catalysed by enoyl-[acyl-carrier protein] reductase I: PIN17_A1071.
- Cob(I)alamin <=> Cobamide coenzyme. ATP + Cob(I)alamin <=> Triphosphate + Cobamide coenzyme (R01492, EC 2.5.1.17). Catalysed by cob(I)alamin adenosyltransferase: PIN17_A0854.
- Deoxycytidine <=> dCMP. dCMP + H2O <=> Deoxycytidine + Orthophosphate (R01664, EC 3.1.3.5). Catalysed by 5'-nucleotidase: PIN17_A1035; 5'/3'-nucleotidase: surE.
- Deoxycytidine <=> dCMP. ATP + Deoxycytidine <=> ADP + dCMP (R01666, EC 2.7.1.74). Catalysed by deoxyadenosine/deoxycytidine kinase: PIN17_0289, PIN17_0290.
- Butanoylphosphate <=> Butanoic acid. ATP + Butanoic acid <=> ADP + Butanoylphosphate (R01688, EC 2.7.2.7). Catalysed by butyrate kinase: buk (PIN17_0107).
- (R)-S-Lactoylglutathione <=> (R)-Lactate. (R)-S-Lactoylglutathione + H2O <=> Glutathione + (R)-Lactate (R01736, EC 3.1.2.6). Catalysed by hydroxyacylglutathione hydrolase: PIN17_0304.
- Nicotinamide-beta-riboside <=> Nicotinamide. Nicotinamide-beta-riboside + Orthophosphate <=> Nicotinamide + alpha-D-Ribose 1-phosphate (R02294, EC 2.4.2.1). Catalysed by purine-nucleoside phosphorylase: punA.
- Nicotinamide-beta-riboside <=> Nicotinamide D-ribonucleotide. Nicotinamide D-ribonucleotide + H2O <=> Nicotinamide-beta-riboside + Orthophosphate (R02323, EC 3.1.3.5). Catalysed by 5'-nucleotidase: PIN17_A1035; 5'/3'-nucleotidase: surE.
- Nicotinamide D-ribonucleotide <=> NAD+. NAD+ + H2O <=> AMP + Nicotinamide D-ribonucleotide (R00103, EC 3.6.1.22). Catalysed by NAD+ diphosphatase: PIN17_A1180.
- Nicotinamide D-ribonucleotide <=> NAD+. ATP + Nicotinamide D-ribonucleotide <=> Diphosphate + NAD+ (R00137, EC 2.7.7.18). Catalysed by nicotinate-nucleotide adenylyltransferase: nadD.
- Nicotinamide D-ribonucleotide <=> Nicotinate D-ribonucleotide. Nicotinamide D-ribonucleotide + H2O <=> Nicotinate D-ribonucleotide + Ammonia (R02322, EC 3.5.1.42). Catalysed by nicotinamide-nucleotide amidase: cinA (PIN17_0454).
- Deoxycytidine <=> Deoxyuridine. Deoxycytidine + H2O <=> Deoxyuridine + Ammonia (R02485, EC 3.5.4.5). Catalysed by cytidine deaminase: cdd.
- Deoxyuridine <=> dUMP. ATP + Deoxyuridine <=> ADP + dUMP (R02099, EC 2.7.1.21). Catalysed by thymidine kinase: tdk.
- Deoxyuridine <=> dUMP. dUMP + H2O <=> Deoxyuridine + Orthophosphate (R02102, EC 3.1.3.5). Catalysed by 5'-nucleotidase: PIN17_A1035; 5'/3'-nucleotidase: surE.
- Deoxyuridine <=> Uracil. Deoxyuridine + Orthophosphate <=> Uracil + 2-Deoxy-D-ribose 1-phosphate (R02484, EC 2.4.2.3, 2.4.2.1). Catalysed by uridine phosphorylase: PIN17_A1470; purine-nucleoside phosphorylase: punA.
- N-Trimethyl-2-aminoethylphosphonate <=> CMP-N-trimethyl-2-aminoethylphosphonate. CTP + N-Trimethyl-2-aminoethylphosphonate <=> Diphosphate + CMP-N-trimethyl-2-aminoethylphosphonate (R02590, EC 2.7.7.15). Catalysed by choline-phosphate cytidylyltransferase: PIN17_A0659.
- beta-D-Fructose 6-phosphate <=> alpha-D-Glucose 6-phosphate. alpha-D-Glucose 6-phosphate <=> beta-D-Fructose 6-phosphate (R02740, EC 5.3.1.9). Catalysed by glucose-6-phosphate isomerase: pgi.
- 2-Deoxy-D-ribose 5-phosphate <=> D-Glyceraldehyde 3-phosphate. 2-Deoxy-D-ribose 5-phosphate <=> D-Glyceraldehyde 3-phosphate + Acetaldehyde (R01066, EC 4.1.2.4). Catalysed by deoxyribose-phosphate aldolase: deoC (PIN17_A0528).
- 3-Oxoacyl-[acyl-carrier protein] <=> (3R)-3-Hydroxyacyl-[acyl-carrier protein]. (3R)-3-Hydroxyacyl-[acyl-carrier protein] + NADP+ <=> 3-Oxoacyl-[acyl-carrier protein] + NADPH + H+ (R02767, EC 1.1.1.100). Catalysed by 3-oxoacyl-[acyl-carrier protein] reductase: fabG.
- (3R)-3-Hydroxyacyl-[acyl-carrier protein] <=> trans-2,3-Dehydroacyl-[acyl-carrier protein]. (3R)-3-Hydroxyacyl-[acyl-carrier protein] <=> trans-2,3-Dehydroacyl-[acyl-carrier protein] + H2O (R10208, EC 4.2.1.59). Catalysed by UDP-3-O-[3-hydroxymyristoyl] N-acetylglucosamine deacetylase / 3-hydroxyacyl-[acyl-carrier-protein] dehydratase: fabZ.
- UDP-N-acetylmuramoyl-L-alanine <=> UDP-N-acetylmuramoyl-L-alanyl-D-glutamate. ATP + UDP-N-acetylmuramoyl-L-alanine + D-Glutamate <=> ADP + Orthophosphate + UDP-N-acetylmuramoyl-L-alanyl-D-glutamate (R02783, EC 6.3.2.9). Catalysed by UDP-N-acetylmuramoylalanine--D-glutamate ligase: murD (PIN17_A0317).
- UDP-N-acetylmuramoyl-L-alanyl-gamma-D-glutamyl-L-lysine <=> UDPMurNAc(oyl-L-Ala-D-gamma-Glu-L-Lys-D-Ala-D-Ala). ATP + UDP-N-acetylmuramoyl-L-alanyl-gamma-D-glutamyl-L-lysine + D-Alanyl-D-alanine <=> ADP + Orthophosphate + UDPMurNAc(oyl-L-Ala-D-gamma-Glu-L-Lys-D-Ala-D-Ala) (R04573, EC 6.3.2.10). Catalysed by Alr-MurF fusion protein: alr; UDP-N-acetylmuramoyl-tripeptide--D-alanyl-D-alanine ligase: murF.
- UDPMurNAc(oyl-L-Ala-D-gamma-Glu-L-Lys-D-Ala-D-Ala) <=> MurAc(oyl-L-Ala-D-gamma-Glu-L-Lys-D-Ala-D-Ala)-diphospho-undecaprenol. UDPMurNAc(oyl-L-Ala-D-gamma-Glu-L-Lys-D-Ala-D-Ala) + di-trans,poly-cis-Undecaprenyl phosphate <=> UMP + MurAc(oyl-L-Ala-D-gamma-Glu-L-Lys-D-Ala-D-Ala)-diphospho-undecaprenol (R05629, EC 2.7.8.13). Catalysed by phospho-N-acetylmuramoyl-pentapeptide-transferase: PIN17_A0318.
- MurAc(oyl-L-Ala-D-gamma-Glu-L-Lys-D-Ala-D-Ala)-diphospho-undecaprenol <=> Undecaprenyl-diphospho-N-acetylmuramoyl-(N-acetylglucosamine)-L-alanyl-gamma-D-glutamyl-L-lysyl-D-alanyl-D-alanine. MurAc(oyl-L-Ala-D-gamma-Glu-L-Lys-D-Ala-D-Ala)-diphospho-undecaprenol + UDP-N-acetyl-alpha-D-glucosamine <=> Undecaprenyl-diphospho-N-acetylmuramoyl-(N-acetylglucosamine)-L-alanyl-gamma-D-glutamyl-L-lysyl-D-alanyl-D-alanine + UDP (R05662, EC 2.4.1.227). Catalysed by UDP-N-acetylglucosamine--N-acetylmuramyl-(pentapeptide) pyrophosphoryl-undecaprenol N-acetylglucosamine transferase: murG.
- XTP <=> Xanthosine 5'-phosphate. XTP + H2O <=> Xanthosine 5'-phosphate + Diphosphate (R02720, EC 3.6.1.66). Catalysed by XTP/dITP diphosphohydrolase: rdgB.
- Pantetheine <=> Pantetheine 4'-phosphate. ATP + Pantetheine <=> ADP + Pantetheine 4'-phosphate (R02971, EC 2.7.1.33). Catalysed by type II pantothenate kinase: PIN17_A1404.
- UDP-N-acetylmuramoyl-L-alanine <=> UDP-N-acetylmuramate. ATP + UDP-N-acetylmuramate + L-Alanine <=> ADP + Orthophosphate + UDP-N-acetylmuramoyl-L-alanine (R03193, EC 6.3.2.8). Catalysed by UDP-N-acetylmuramate--alanine ligase: murC (PIN17_A0314).
- 2',3'-Cyclic AMP <=> 3'-AMP. 2',3'-Cyclic AMP + H2O <=> 3'-AMP (R03537, EC 3.1.4.16). Catalysed by 2',3'-cyclic-nucleotide 2'-phosphodiesterase / 3'-nucleotidase: PIN17_A1181.
- 3'-AMP <=> Adenosine. 3'-AMP + H2O <=> Adenosine + Orthophosphate (R01562, EC 3.1.3.6). Catalysed by 2',3'-cyclic-nucleotide 2'-phosphodiesterase / 3'-nucleotidase: PIN17_A1181; 5'/3'-nucleotidase: surE.
- 2',3'-Cyclic UMP <=> 3'-UMP. 2',3'-Cyclic UMP + H2O <=> 3'-UMP (R03538, EC 3.1.4.16). Catalysed by 2',3'-cyclic-nucleotide 2'-phosphodiesterase / 3'-nucleotidase: PIN17_A1181.
- 3'-UMP <=> Uridine. 3'-UMP + H2O <=> Uridine + Orthophosphate (R01877, EC 3.1.3.6). Catalysed by 2',3'-cyclic-nucleotide 2'-phosphodiesterase / 3'-nucleotidase: PIN17_A1181; 5'/3'-nucleotidase: surE.
- Carbamate <=> Carbamoyl phosphate. ATP + Carbamate <=> ADP + Carbamoyl phosphate (R01395, EC 6.3.5.5). Catalysed by carbamoyl-phosphate synthase large subunit: carB; carbamoyl-phosphate synthase small subunit: carA.
- D-Allose 6-phosphate <=> D-Allulose 6-phosphate (R09030, EC 5.3.1.6). Catalysed by ribose 5-phosphate isomerase B: PIN17_A1359.
- L-Selenocysteine <=> L-Alanine + Hydrogen selenide. L-Selenocysteine + Reduced acceptor <=> Hydrogen selenide + L-Alanine + Acceptor (R03599, EC 4.4.1.16). Catalysed by cysteine desulfurase / selenocysteine lyase: PIN17_A0369.
- Glutaminyl-tRNA <=> L-Glutamine. ATP + L-Glutamine + tRNA(Gln) <=> AMP + Diphosphate + Glutaminyl-tRNA (R03652, EC 6.1.1.18). Catalysed by glutaminyl-tRNA synthetase: glnS (PIN17_A1445).
- 2',3'-Cyclic CMP <=> 3'-CMP. 2',3'-Cyclic CMP + H2O <=> 3'-CMP (R03929, EC 3.1.4.16). Catalysed by 2',3'-cyclic-nucleotide 2'-phosphodiesterase / 3'-nucleotidase: PIN17_A1181.
- 3'-CMP <=> Cytidine. 3'-CMP + H2O <=> Cytidine + Orthophosphate (R02370, EC 3.1.3.6). Catalysed by 2',3'-cyclic-nucleotide 2'-phosphodiesterase / 3'-nucleotidase: PIN17_A1181; 5'/3'-nucleotidase: surE.
- L-Selenocystathionine <=> Selenohomocysteine. L-Selenocystathionine + H2O <=> Selenohomocysteine + Ammonia + Pyruvate (R04941, EC 4.4.1.13). Catalysed by cysteine-S-conjugate beta-lyase: PIN17_A0842.
- L-Selenomethionine <=> Selenomethionyl-tRNA(Met). ATP + L-Selenomethionine + tRNA(Met) <=> AMP + Diphosphate + Selenomethionyl-tRNA(Met) (R04773, EC 6.1.1.10). Catalysed by methionyl-tRNA synthetase: metG (PIN17_A0720).
- 2',3'-Cyclic GMP <=> Guanosine 3'-phosphate. 2',3'-Cyclic GMP + H2O <=> Guanosine 3'-phosphate (R05135, EC 3.1.4.16). Catalysed by 2',3'-cyclic-nucleotide 2'-phosphodiesterase / 3'-nucleotidase: PIN17_A1181.
- Guanosine 3'-phosphate <=> Guanosine. Guanosine 3'-phosphate + H2O <=> Guanosine + Orthophosphate (R02148, EC 3.1.3.6). Catalysed by 2',3'-cyclic-nucleotide 2'-phosphodiesterase / 3'-nucleotidase: PIN17_A1181; 5'/3'-nucleotidase: surE.
- L-Allothreonine <=> L-2-Amino-3-oxobutanoic acid. L-Allothreonine + NADP+ <=> L-2-Amino-3-oxobutanoic acid + NADPH + H+ (R10851, EC 1.1.1.381). Catalysed by 3-hydroxy acid dehydrogenase / malonic semialdehyde reductase: PIN17_0329.
- (S)-2-Aminobutanoate <=> 2-Oxobutanoate. (S)-2-Aminobutanoate + 2-Oxoglutarate <=> 2-Oxobutanoate + L-Glutamate (R10991, EC 2.6.1.42). Catalysed by branched-chain amino acid aminotransferase: ilvE.
- H. pylori KDO2-lipid IVA <=> Stearoyl-KDO2-lipid IVA. Octadecanoyl-[acyl-carrier protein] + H. pylori KDO2-lipid IVA <=> Stearoyl-KDO2-lipid IVA + Acyl-carrier protein (R12193, EC 2.3.1.-). Catalysed by Kdo2-lipid IVA lauroyltransferase/acyltransferase: PIN17_A0664.
- Acyl-[acyl-carrier protein] + Malonyl-[acyl-carrier protein] <=> 3-Oxoacyl-[acyl-carrier protein] + CO2 + Acyl-carrier protein (R02768, EC 2.3.1.179). Catalysed by 3-oxoacyl-[acyl-carrier-protein] synthase II: fabF.

[Other genes on the map]
- atpB (PIN17_A1722): ATP synthase F0, A subunit [K02108]
- atpF (PIN17_A1720): ATP synthase F0, B subunit [K02109]
- atpE (PIN17_A1721): ATP synthase F0, C subunit [K02110]
- atpA (PIN17_A1718): ATP synthase F1, alpha subunit [K02111; EC 7.1.2.2, 7.2.2.1]
- atpD (PIN17_A1725): ATP synthase F1, beta subunit [K02112; EC 7.1.2.2, 7.2.2.1]
- atpH (PIN17_A1719): ATP synthase F1, delta subunit [K02113]
- PIN17_A1724: ATP synthase, delta/epsilon subunit, beta-sandwich domain protein [K02114]
- atpG (PIN17_A1717): ATP synthase F1, gamma subunit [K02115]
- PIN17_A0320: penicillin-binding protein, transpeptidase domain protein [K03587; EC 3.4.16.4]
- mtgA (PIN17_A1646): monofunctional biosynthetic peptidoglycan transglycosylase [K03814; EC 2.4.99.28]
- PIN17_0070: transglycosylase [K05366; EC 2.4.99.28, 3.4.16.4]
- PIN17_A1659: transglycosylase [K05366; EC 2.4.99.28, 3.4.16.4]
- PIN17_0374: penicillin-binding protein, transpeptidase domain protein [K05515; EC 3.4.16.4]
- mrdA (PIN17_A1992): penicillin-binding protein 2 [K05515; EC 3.4.16.4]
- PIN17_A1122: D-alanyl-D-alanine carboxypeptidase/D-alanyl-D-alanine-endopeptidase-like protein [K07259; EC 3.4.16.4, 3.4.21.-]
- PIN17_A0576: 3-beta hydroxysteroid dehydrogenase/isomerase family protein [K28561; EC 1.-.-.-]

[Modules complete in this genome]
- Serine biosynthesis, glycerate-3P => serine (M00020)
- De novo pyrimidine biosynthesis, glutamine (+ PRPP) => UMP (M00051)
- beta-Oxidation, acyl-CoA synthesis (M00086)
- CMP-KDO biosynthesis, ribulose-5P => CMP-KDO (M00063)
- C1-unit interconversion, prokaryotes (M00140)
- Histidine degradation, histidine => N-formiminoglutamate => glutamate (M00045)
- PRPP biosynthesis, ribose-5P => PRPP (M00005)
- NAD biosynthesis, aspartate => quinolinate => NAD (M00115)
- Coenzyme A biosynthesis, pantothenate => CoA (M00120)
- Glycine cleavage system (M00621)
- F-type ATPase, prokaryotes and chloroplasts (M00157)
- Phosphate acetyltransferase-acetate kinase pathway, acetyl-CoA => acetate (M00579)
- Fatty acid biosynthesis, elongation (M00083)
- Pyruvate oxidation, pyruvate => acetyl-CoA (M00307)
- Phosphatidylethanolamine (PE) biosynthesis, PA => PS => PE (M00093)
- CAM (Crassulacean acid metabolism), light (M00169)
- Glycogen degradation, glycogen => glucose-6P (M00855)
- dTDP-L-Rha biosynthesis, Glc-1P => dTDP-L-Rha (M00793)
- Pyridoxal phosphate biosynthesis, R5P + glyceraldehyde-3P + glutamine => pyridoxal-P (M00916)
- Thiamine biosynthesis, archaea, AIR (+ NAD+) => TMP/TPP (M00896)
- GDP-L-Fuc biosynthesis, GDP-Man => GDP-L-Fuc (M01016)
- GDP-Man biosynthesis, Fru-6P => GDP-Man (M01000)

[Related pathways]
- Glycolysis / Gluconeogenesis; Citrate cycle (TCA cycle); Pentose phosphate pathway; Pentose and glucuronate interconversions; Fructose and mannose metabolism; Galactose metabolism; Fatty acid biosynthesis; Ubiquinone and other terpenoid-quinone biosynthesis; Oxidative phosphorylation; Arginine biosynthesis; Purine metabolism; Pyrimidine metabolism; Alanine, aspartate and glutamate metabolism; Glycine, serine and threonine metabolism; Monobactam biosynthesis; Cysteine and methionine metabolism; Valine, leucine and isoleucine degradation; Valine, leucine and isoleucine biosynthesis; Lysine biosynthesis; Arginine and proline metabolism; Histidine metabolism; Tryptophan metabolism; Phenylalanine, tyrosine and tryptophan biosynthesis; beta-Alanine metabolism; Taurine and hypotaurine metabolism; Phosphonate and phosphinate metabolism; Selenocompound metabolism; Cyanoamino acid metabolism; D-Amino acid metabolism; Glutathione metabolism; Starch and sucrose metabolism; Amino sugar and nucleotide sugar metabolism; Streptomycin biosynthesis; Polyketide sugar unit biosynthesis; Acarbose and validamycin biosynthesis; Lipopolysaccharide biosynthesis; O-Antigen nucleotide sugar biosynthesis; O-Antigen repeat unit biosynthesis; Exopolysaccharide biosynthesis; Peptidoglycan biosynthesis; Teichoic acid biosynthesis; Glycerolipid metabolism; Glycerophospholipid metabolism; Pyruvate metabolism; Glyoxylate and dicarboxylate metabolism; Propanoate metabolism; Butanoate metabolism; C5-Branched dibasic acid metabolism; One carbon pool by folate; Methane metabolism; Carbon fixation by Calvin cycle; Other carbon fixation pathways; Thiamine metabolism; Riboflavin metabolism; Vitamin B6 metabolism; Nicotinate and nicotinamide metabolism; Pantothenate and CoA biosynthesis; Biotin metabolism; Lipoic acid metabolism; Folate biosynthesis; Porphyrin metabolism; Terpenoid backbone biosynthesis; Nitrogen metabolism
